A KEGG organism pathway
Organism: Streptomyces sp. CNQ-509 (Prokaryotes > Bacteria > Actinomycetota > Streptomyces)
Projected from a reference pathway through KEGG orthologs, so not all of it need apply to this organism.

Reaction sequence 1 (genes listed for only part of it):
Step 1: Palmitoyl-CoA => trans-Hexadec-2-enoyl-CoA. Palmitoyl-CoA + FAD <=> trans-Hexadec-2-enoyl-CoA + FADH2 (R01279, EC 1.3.8.7, 1.3.8.8). Catalysed by acyl-CoA dehydrogenase: AA958_04530, AA958_27725, AA958_29420; long-chain-acyl-CoA dehydrogenase: AA958_10320, AA958_32055.
Step 2: trans-Hexadec-2-enoyl-CoA <=> (S)-3-Hydroxyhexadecanoyl-CoA. (S)-3-Hydroxyhexadecanoyl-CoA <=> trans-Hexadec-2-enoyl-CoA + H2O (R04738, EC 4.2.1.17). Catalysed by enoyl-CoA hydratase: AA958_25260; 3-hydroxyacyl-CoA dehydrogenase / enoyl-CoA hydratase / 3-hydroxybutyryl-CoA epimerase: AA958_32065.
Step 3: (S)-3-Hydroxyhexadecanoyl-CoA <=> 3-Oxopalmitoyl-CoA. (S)-3-Hydroxyhexadecanoyl-CoA + NAD+ <=> 3-Oxopalmitoyl-CoA + NADH + H+ (R04737, EC 1.1.1.35). Catalysed by 3-hydroxyacyl-CoA dehydrogenase / enoyl-CoA hydratase / 3-hydroxybutyryl-CoA epimerase: AA958_32065.
Step 4: 3-Oxopalmitoyl-CoA <=> Tetradecanoyl-CoA + Acetyl-CoA. Tetradecanoyl-CoA + Acetyl-CoA <=> CoA + 3-Oxopalmitoyl-CoA (R03991, EC 2.3.1.16). Catalysed by acetyl-CoA acyltransferase: AA958_06345, AA958_27835.
Step 5: Tetradecanoyl-CoA => trans-Tetradec-2-enoyl-CoA. Tetradecanoyl-CoA + FAD <=> trans-Tetradec-2-enoyl-CoA + FADH2 (R03990, EC 1.3.8.7, 1.3.8.8). Catalysed by acyl-CoA dehydrogenase: AA958_04530, AA958_27725, AA958_29420; long-chain-acyl-CoA dehydrogenase: AA958_10320, AA958_32055.
Step 6: trans-Tetradec-2-enoyl-CoA <=> (S)-3-Hydroxytetradecanoyl-CoA. (S)-3-Hydroxytetradecanoyl-CoA <=> trans-Tetradec-2-enoyl-CoA + H2O (R04740, EC 4.2.1.17). Catalysed by enoyl-CoA hydratase: AA958_25260; 3-hydroxyacyl-CoA dehydrogenase / enoyl-CoA hydratase / 3-hydroxybutyryl-CoA epimerase: AA958_32065.
Step 7: (S)-3-Hydroxytetradecanoyl-CoA <=> 3-Oxotetradecanoyl-CoA. (S)-3-Hydroxytetradecanoyl-CoA + NAD+ <=> 3-Oxotetradecanoyl-CoA + NADH (R04739, EC 1.1.1.35). Catalysed by 3-hydroxyacyl-CoA dehydrogenase / enoyl-CoA hydratase / 3-hydroxybutyryl-CoA epimerase: AA958_32065.
Step 8: 3-Oxotetradecanoyl-CoA <=> Lauroyl-CoA + Acetyl-CoA. Lauroyl-CoA + Acetyl-CoA <=> CoA + 3-Oxotetradecanoyl-CoA (R03858, EC 2.3.1.16). Catalysed by acetyl-CoA acyltransferase: AA958_06345, AA958_27835.
Step 9: Lauroyl-CoA => 2-trans-Dodecenoyl-CoA. Lauroyl-CoA + FAD <=> 2-trans-Dodecenoyl-CoA + FADH2 (R03857, EC 1.3.8.7, 1.3.8.8). Catalysed by acyl-CoA dehydrogenase: AA958_04530, AA958_27725, AA958_29420; long-chain-acyl-CoA dehydrogenase: AA958_10320, AA958_32055.
Step 10: 2-trans-Dodecenoyl-CoA <=> (S)-3-Hydroxydodecanoyl-CoA. (S)-3-Hydroxydodecanoyl-CoA <=> 2-trans-Dodecenoyl-CoA + H2O (R04170, EC 4.2.1.17). Catalysed by enoyl-CoA hydratase: AA958_25260; 3-hydroxyacyl-CoA dehydrogenase / enoyl-CoA hydratase / 3-hydroxybutyryl-CoA epimerase: AA958_32065.
Step 11: (S)-3-Hydroxydodecanoyl-CoA <=> 3-Oxododecanoyl-CoA. (S)-3-Hydroxydodecanoyl-CoA + NAD+ <=> 3-Oxododecanoyl-CoA + NADH + H+ (R04741, EC 1.1.1.35). Catalysed by 3-hydroxyacyl-CoA dehydrogenase / enoyl-CoA hydratase / 3-hydroxybutyryl-CoA epimerase: AA958_32065.
Step 12: 3-Oxododecanoyl-CoA <=> Decanoyl-CoA + Acetyl-CoA. Decanoyl-CoA + Acetyl-CoA <=> CoA + 3-Oxododecanoyl-CoA (R04742, EC 2.3.1.16). Catalysed by acetyl-CoA acyltransferase: AA958_06345, AA958_27835.
Step 13: Decanoyl-CoA => trans-Dec-2-enoyl-CoA. Decanoyl-CoA + FAD <=> trans-Dec-2-enoyl-CoA + FADH2 (R04754, EC 1.3.8.7, 1.3.8.8). Catalysed by acyl-CoA dehydrogenase: AA958_04530, AA958_27725, AA958_29420; long-chain-acyl-CoA dehydrogenase: AA958_10320, AA958_32055.
Step 14: trans-Dec-2-enoyl-CoA <=> (S)-Hydroxydecanoyl-CoA. (S)-Hydroxydecanoyl-CoA <=> trans-Dec-2-enoyl-CoA + H2O (R04744, EC 4.2.1.17). Catalysed by enoyl-CoA hydratase: AA958_25260; 3-hydroxyacyl-CoA dehydrogenase / enoyl-CoA hydratase / 3-hydroxybutyryl-CoA epimerase: AA958_32065.
Step 15: (S)-Hydroxydecanoyl-CoA <=> 3-Oxodecanoyl-CoA. Reaction R04743. No gene is listed for this step.
Step 16: 3-Oxodecanoyl-CoA <=> Octanoyl-CoA + Acetyl-CoA. Octanoyl-CoA + Acetyl-CoA <=> CoA + 3-Oxodecanoyl-CoA (R03778, EC 2.3.1.16). Catalysed by acetyl-CoA acyltransferase: AA958_06345, AA958_27835.
Step 17: Octanoyl-CoA => trans-Oct-2-enoyl-CoA. Octanoyl-CoA + FAD <=> trans-Oct-2-enoyl-CoA + FADH2 (R03777, EC 1.3.8.7, 1.3.8.8). Catalysed by acyl-CoA dehydrogenase: AA958_04530, AA958_27725, AA958_29420; long-chain-acyl-CoA dehydrogenase: AA958_10320, AA958_32055.
Step 18: trans-Oct-2-enoyl-CoA <=> (S)-3-Hydroxyoctanoyl-CoA. (S)-3-Hydroxyoctanoyl-CoA <=> trans-Oct-2-enoyl-CoA + H2O (R04746, EC 4.2.1.17). Catalysed by enoyl-CoA hydratase: AA958_25260; 3-hydroxyacyl-CoA dehydrogenase / enoyl-CoA hydratase / 3-hydroxybutyryl-CoA epimerase: AA958_32065.
Step 19: (S)-3-Hydroxyoctanoyl-CoA <=> 3-Oxooctanoyl-CoA. (S)-3-Hydroxyoctanoyl-CoA + NAD+ <=> 3-Oxooctanoyl-CoA + NADH + H+ (R04745, EC 1.1.1.35). Catalysed by 3-hydroxyacyl-CoA dehydrogenase / enoyl-CoA hydratase / 3-hydroxybutyryl-CoA epimerase: AA958_32065.
Step 20: 3-Oxooctanoyl-CoA <=> Hexanoyl-CoA + Acetyl-CoA. Hexanoyl-CoA + Acetyl-CoA <=> CoA + 3-Oxooctanoyl-CoA (R04747, EC 2.3.1.16). Catalysed by acetyl-CoA acyltransferase: AA958_06345, AA958_27835.
Step 21: Hexanoyl-CoA => trans-Hex-2-enoyl-CoA. Hexanoyl-CoA + FAD <=> trans-Hex-2-enoyl-CoA + FADH2 (R04751, EC 1.3.8.7, 1.3.8.8). Catalysed by acyl-CoA dehydrogenase: AA958_04530, AA958_27725, AA958_29420; long-chain-acyl-CoA dehydrogenase: AA958_10320, AA958_32055.
Step 22: trans-Hex-2-enoyl-CoA <=> (S)-Hydroxyhexanoyl-CoA. (S)-Hydroxyhexanoyl-CoA <=> trans-Hex-2-enoyl-CoA + H2O (R04749, EC 4.2.1.17). Catalysed by enoyl-CoA hydratase: AA958_25260; 3-hydroxyacyl-CoA dehydrogenase / enoyl-CoA hydratase / 3-hydroxybutyryl-CoA epimerase: AA958_32065.
Step 23: (S)-Hydroxyhexanoyl-CoA <=> 3-Oxohexanoyl-CoA. (S)-Hydroxyhexanoyl-CoA + NAD+ <=> 3-Oxohexanoyl-CoA + NADH + H+ (R04748, EC 1.1.1.35). Catalysed by 3-hydroxyacyl-CoA dehydrogenase / enoyl-CoA hydratase / 3-hydroxybutyryl-CoA epimerase: AA958_32065.
Step 24: 3-Oxohexanoyl-CoA <=> Butanoyl-CoA + Acetyl-CoA. Acetyl-CoA + Butanoyl-CoA <=> CoA + 3-Oxohexanoyl-CoA (R01177, EC 2.3.1.16, 2.3.1.9). Catalysed by acetyl-CoA C-acetyltransferase: AA958_11595, AA958_12550, AA958_24995, AA958_32060; acetyl-CoA acyltransferase: AA958_06345, AA958_27835.
Step 25: Butanoyl-CoA <=> Crotonoyl-CoA. Butanoyl-CoA + FAD <=> FADH2 + Crotonoyl-CoA (R01175, EC 1.3.8.7). Catalysed by acyl-CoA dehydrogenase: AA958_04530, AA958_27725, AA958_29420.
Step 26: Crotonoyl-CoA <=> (S)-3-Hydroxybutanoyl-CoA. (S)-3-Hydroxybutanoyl-CoA <=> Crotonoyl-CoA + H2O (R03026, EC 4.2.1.17). Catalysed by enoyl-CoA hydratase: AA958_25260; 3-hydroxyacyl-CoA dehydrogenase / enoyl-CoA hydratase / 3-hydroxybutyryl-CoA epimerase: AA958_32065.
Step 27: (S)-3-Hydroxybutanoyl-CoA <=> Acetoacetyl-CoA. (S)-3-Hydroxybutanoyl-CoA + NAD+ <=> Acetoacetyl-CoA + NADH + H+ (R01975, EC 1.1.1.35). Catalysed by 3-hydroxyacyl-CoA dehydrogenase / enoyl-CoA hydratase / 3-hydroxybutyryl-CoA epimerase: AA958_32065.
Step 28: Acetoacetyl-CoA <=> Acetyl-CoA. 2 Acetyl-CoA <=> CoA + Acetoacetyl-CoA (R00238, EC 2.3.1.16, 2.3.1.9). Catalysed by acetyl-CoA C-acetyltransferase: AA958_11595, AA958_12550, AA958_24995, AA958_32060; acetyl-CoA acyltransferase: AA958_06345, AA958_27835.

Reaction sequence 2 (genes listed for only part of it):
Step 1: Acetyl-CoA => Malonyl-CoA. ATP + Acetyl-CoA + HCO3- <=> ADP + Orthophosphate + Malonyl-CoA (R00742, EC 6.4.1.2). Catalysed by acetyl-CoA/propionyl-CoA/long-chain acyl-CoA carboxylase, biotin carboxylase, biotin carboxyl carrier protein: AA958_22205.
Step 2: Malonyl-CoA => Malonyl-[acyl-carrier protein]. Malonyl-CoA + Acyl-carrier protein <=> CoA + Malonyl-[acyl-carrier protein] (R01626, EC 2.3.1.39). Catalysed by [acyl-carrier-protein] S-malonyltransferase: AA958_08175.
Step 3: From the substrate of step 1: Acetyl-CoA => Acetyl-[acyl-carrier protein]. Reaction R01624. No gene is listed for this step.
Step 4: Acetyl-[acyl-carrier protein] + Malonyl-[acyl-carrier protein] => Acetoacetyl-[acp]. Acetyl-[acyl-carrier protein] + Malonyl-[acyl-carrier protein] <=> Acetoacetyl-[acp] + CO2 + Acyl-carrier protein (R04355, EC 2.3.1.179). Catalysed by 3-oxoacyl-[acyl-carrier-protein] synthase II: AA958_08190.
* Alternative to steps 3-4: Acetyl-CoA + Malonyl-[acyl-carrier protein] => Acetoacetyl-[acp]. Acetyl-CoA + Malonyl-[acyl-carrier protein] <=> Acetoacetyl-[acp] + CoA + CO2 (R10707, EC 2.3.1.180). Catalysed by 3-oxoacyl-[acyl-carrier-protein] synthase III: AA958_00700, AA958_08180, AA958_24365, AA958_24375, AA958_31580.

Further reactions:
* Acetoacetyl-[acp] => (3R)-3-Hydroxybutanoyl-[acyl-carrier protein]. (3R)-3-Hydroxybutanoyl-[acyl-carrier protein] + NADP+ <=> Acetoacetyl-[acp] + NADPH + H+ (R04533, EC 1.1.1.100). Catalysed by 3-oxoacyl-[acyl-carrier protein] reductase: AA958_01250, AA958_05125, AA958_05205, AA958_11560, fabG (AA958_12545), AA958_17095, AA958_27630, AA958_29310, AA958_33415.
* Butyryl-[acp] + Malonyl-[acyl-carrier protein] => 3-Oxohexanoyl-[acp]. Butyryl-[acp] + Malonyl-[acyl-carrier protein] <=> 3-Oxohexanoyl-[acp] + CO2 + Acyl-carrier protein (R04952, EC 2.3.1.179). Catalysed by 3-oxoacyl-[acyl-carrier-protein] synthase II: AA958_08190.
* 3-Oxohexanoyl-[acp] => (3R)-3-Hydroxyhexanoyl-[acyl-carrier protein]. (3R)-3-Hydroxyhexanoyl-[acyl-carrier protein] + NADP+ <=> 3-Oxohexanoyl-[acp] + NADPH + H+ (R04953, EC 1.1.1.100). Catalysed by 3-oxoacyl-[acyl-carrier protein] reductase: AA958_01250, AA958_05125, AA958_05205, AA958_11560, fabG, AA958_17095, AA958_27630, AA958_29310, AA958_33415.
* Hexanoyl-[acp] + Malonyl-[acyl-carrier protein] => 3-Oxooctanoyl-[acp]. Hexanoyl-[acp] + Malonyl-[acyl-carrier protein] <=> 3-Oxooctanoyl-[acp] + CO2 + Acyl-carrier protein (R04957, EC 2.3.1.179). Catalysed by 3-oxoacyl-[acyl-carrier-protein] synthase II: AA958_08190.
* 3-Oxooctanoyl-[acp] => (3R)-3-Hydroxyoctanoyl-[acyl-carrier protein]. (3R)-3-Hydroxyoctanoyl-[acyl-carrier protein] + NADP+ <=> 3-Oxooctanoyl-[acp] + NADPH + H+ (R04536, EC 1.1.1.100). Catalysed by 3-oxoacyl-[acyl-carrier protein] reductase: AA958_01250, AA958_05125, AA958_05205, AA958_11560, fabG, AA958_17095, AA958_27630, AA958_29310, AA958_33415.
* Octanoyl-[acp] + Malonyl-[acyl-carrier protein] => 3-Oxodecanoyl-[acp]. Octanoyl-[acp] + Malonyl-[acyl-carrier protein] <=> 3-Oxodecanoyl-[acp] + CO2 + Acyl-carrier protein (R04960, EC 2.3.1.179). Catalysed by 3-oxoacyl-[acyl-carrier-protein] synthase II: AA958_08190.
* 3-Oxodecanoyl-[acp] => (3R)-3-Hydroxydecanoyl-[acyl-carrier protein]. (3R)-3-Hydroxydecanoyl-[acyl-carrier protein] + NADP+ <=> 3-Oxodecanoyl-[acp] + NADPH (R04534, EC 1.1.1.100). Catalysed by 3-oxoacyl-[acyl-carrier protein] reductase: AA958_01250, AA958_05125, AA958_05205, AA958_11560, fabG, AA958_17095, AA958_27630, AA958_29310, AA958_33415.
* Decanoyl-[acp] + Malonyl-[acyl-carrier protein] => 3-Oxododecanoyl-[acp]. Decanoyl-[acp] + Malonyl-[acyl-carrier protein] <=> 3-Oxododecanoyl-[acp] + CO2 + Acyl-carrier protein (R04963, EC 2.3.1.179). Catalysed by 3-oxoacyl-[acyl-carrier-protein] synthase II: AA958_08190.
* 3-Oxododecanoyl-[acp] => (3R)-3-Hydroxydodecanoyl-[acyl-carrier protein]. (3R)-3-Hydroxydodecanoyl-[acyl-carrier protein] + NADP+ <=> 3-Oxododecanoyl-[acp] + NADPH + H+ (R04964, EC 1.1.1.100). Catalysed by 3-oxoacyl-[acyl-carrier protein] reductase: AA958_01250, AA958_05125, AA958_05205, AA958_11560, fabG, AA958_17095, AA958_27630, AA958_29310, AA958_33415.
* Dodecanoyl-[acyl-carrier protein] + Malonyl-[acyl-carrier protein] => 3-Oxotetradecanoyl-[acp]. Dodecanoyl-[acyl-carrier protein] + Malonyl-[acyl-carrier protein] <=> 3-Oxotetradecanoyl-[acp] + CO2 + Acyl-carrier protein (R04726, EC 2.3.1.179). Catalysed by 3-oxoacyl-[acyl-carrier-protein] synthase II: AA958_08190.
* 3-Oxotetradecanoyl-[acp] => (3R)-3-Hydroxytetradecanoyl-[acyl-carrier protein]. (3R)-3-Hydroxytetradecanoyl-[acyl-carrier protein] + NADP+ <=> 3-Oxotetradecanoyl-[acp] + NADPH + H+ (R04566, EC 1.1.1.100). Catalysed by 3-oxoacyl-[acyl-carrier protein] reductase: AA958_01250, AA958_05125, AA958_05205, AA958_11560, fabG, AA958_17095, AA958_27630, AA958_29310, AA958_33415.
* Tetradecanoyl-[acp] + Malonyl-[acyl-carrier protein] => 3-Oxohexadecanoyl-[acp]. Tetradecanoyl-[acp] + Malonyl-[acyl-carrier protein] <=> 3-Oxohexadecanoyl-[acp] + CO2 + Acyl-carrier protein (R04968, EC 2.3.1.179). Catalysed by 3-oxoacyl-[acyl-carrier-protein] synthase II: AA958_08190.
* 3-Oxohexadecanoyl-[acp] => (3R)-3-Hydroxypalmitoyl-[acyl-carrier protein]. (3R)-3-Hydroxypalmitoyl-[acyl-carrier protein] + NADP+ <=> 3-Oxohexadecanoyl-[acp] + NADPH + H+ (R04543, EC 1.1.1.100). Catalysed by 3-oxoacyl-[acyl-carrier protein] reductase: AA958_01250, AA958_05125, AA958_05205, AA958_11560, fabG, AA958_17095, AA958_27630, AA958_29310, AA958_33415.
* Hexadecanoic acid => Palmitoyl-CoA. ATP + Hexadecanoic acid + CoA <=> AMP + Palmitoyl-CoA + Diphosphate (R01280, EC 6.2.1.3). Catalysed by long-chain-fatty-acid---CoA ligase: AA958_06755, AA958_09385, AA958_12555, AA958_20535, AA958_28795.
* Hexadecanoyl-[acp] => 3-Oxostearoyl-[acp]. Hexadecanoyl-[acp] + Malonyl-[acyl-carrier protein] <=> 3-Oxostearoyl-[acp] + Acyl-carrier protein + CO2 (R07762, EC 2.3.1.179). Catalysed by 3-oxoacyl-[acyl-carrier-protein] synthase II: AA958_08190.
* 3-Oxostearoyl-[acp] => (3R)-3-Hydroxyoctadecanoyl-[acyl-carrier protein]. 3-Oxostearoyl-[acp] + NADPH + H+ <=> (3R)-3-Hydroxyoctadecanoyl-[acyl-carrier protein] + NADP+ (R07763, EC 1.1.1.100). Catalysed by 3-oxoacyl-[acyl-carrier protein] reductase: AA958_01250, AA958_05125, AA958_05205, AA958_11560, fabG, AA958_17095, AA958_27630, AA958_29310, AA958_33415.
* Links Stearoyl-CoA and Oleoyl-CoA. Stearoyl-CoA + 2 Ferrocytochrome b5 + Oxygen + 2 H+ <=> Oleoyl-CoA + 2 Ferricytochrome b5 + 2 H2O (R02222, EC 1.14.19.1). Catalysed by stearoyl-CoA desaturase (Delta-9 desaturase): AA958_12030.

The pathway described above: Fatty acid metabolism - Streptomyces sp. CNQ-509
KEGG pathway strc01212
Class: Pathway map

Modules complete in this genome:
* beta-Oxidation, acyl-CoA synthesis (M00086)
* beta-Oxidation (M00087)
